386414.5 (emmamglass/ProbioticsAndWomensHealth): Fatty Acid Degradation
Organism: Hoylesella timonensis
4 reactions and 3 genes.
The model file names no subsystems; reactions are grouped by the subsystem or pathway that their identifiers have in BiGG, VMH, KEGG or MetaCyc, so a group may be only a fragment of its pathway.
The model names genes by KEGG entries, such as fnu:FN1424. These are probably homologs, not this organism's own genes.

1. Butanoyl-CoA:oxygen 2-oxidoreductase, EC 1.3.3.6, 1.3.8.1, 1.3.99.-
   Butyryl-CoA + FAD ⇌ Crotonyl-CoA + FADH2  (cytosol)
   Genes: fnu:FN1424 or kpul:GXN76_04315 or lbj:LBJ_1648

2. Lauroyl-CoA:(acceptor) 2,3-oxidoreductase, EC 1.3.3.6, 1.3.99.-, 1.3.99.13
   (2E)-Dodecenoyl-CoA + FADH2 → Lauroyl-CoA + FAD  (cytosol)
   Genes: lbj:LBJ_1648

3. Octanoyl-CoA:oxygen 2-oxidoreductase, EC 1.3.3.6, 1.3.99.-, 1.3.99.13
   (2E)-Octenoyl-CoA + FADH2 → Octanoyl-CoA + FAD  (cytosol)
   Genes: lbj:LBJ_1648

4. Decanoyl-CoA:(acceptor) 2,3-oxidoreductase, EC 1.3.3.6, 1.3.99.-, 1.3.99.13
   (2E)-Decenoyl-CoA + FADH2 → Decanoyl-CoA + FAD  (cytosol)
   Genes: lbj:LBJ_1648